Cardiolipin Biosynthesis CL(i-13:0/i-18:0/a-25:0/a-15:0) (SMP0058938, PW059872)

Organism: Homo sapiens
Category: Disease

Description:
Cardiolipin (CL) is an important component of the inner mitochondrial membrane where it constitutes about 20% of the total lipid composition. It is essential for the optimal function of numerous enzymes that are involved in mitochondrial energy metabolism. (Wikipedia) Cardiolipin biosynthesis occurs mainly in the mitochondria, but there also exists an alternative synthesis route for CDP-diacylglycerol that takes place in the endoplasmic reticulum. This second route may supplement this pathway. All membrane-localized enzymes are coloured dark green in the image. First, dihydroxyacetone phosphate (or glycerone phosphate) from glycolysis is used by the cytosolic enzyme glycerol-3-phosphate dehydrogenase [NAD(+)] to synthesize sn-glycerol 3-phosphate. Second, the mitochondrial outer membrane enzyme glycerol-3-phosphate acyltransferase esterifies an acyl-group to the sn-1 position of sn-glycerol 3-phosphate to form 1-acyl-sn-glycerol 3-phosphate (lysophosphatidic acid or LPA). Third, the enzyme 1-acyl-sn-glycerol-3-phosphate acyltransferase converts LPA into phosphatidic acid (PA or 1,2-diacyl-sn-glycerol 3-phosphate) by esterifying an acyl-group to the sn-2 position of the glycerol backbone. PA is then transferred to the inner mitochondrial membrane to continue cardiolipin synthesis. Fourth, magnesium-dependent phosphatidate cytidylyltransferase catalyzes the conversion of PA into CDP-diacylglycerol. Fifth, CDP-diacylglycerol--glycerol-3-phosphate 3-phosphatidyltransferase synthesizes phosphatidylglycerophosphate (PGP). Sixth, phosphatidylglycerophosphatase and protein-tyrosine phosphatase dephosphorylates PGP to form phosphatidylglycerol (PG). Last, cardiolipin synthase catalyzes the synthesis of cardiolipin by transferring a phosphatidyl group from a second CDP-diacylglycerol to PG. It requires a divalent metal cation cofactor. Newly synthesized cardiolipins undergo remodeling, a process carried out by the enzyme tafazzin. A mutated tafazzin gene disrupts this post-synthetic remodeling and causes Barth syndrome (BTHS), an X-linked human disease (PMID: 16973164). BTHS patients seem to lack acyl specificity and consequently, many potential cardiolipin species can exist (PMID: 16226238).

Proteins:
Phosphatidate cytidylyltransferase 2 (CDS2, O95674); Cardiolipin synthase (CRLS1, Q9UJA2); CDP-diacylglycerol--glycerol-3-phosphate 3-phosphatidyltransferase, mitochondrial (PGS1, Q32NB8); Glycerol-3-phosphate acyltransferase 1, mitochondrial (GPAM, Q9HCL2); Glycerol-3-phosphate dehydrogenase [NAD(+)], cytoplasmic (GPD1, P21695); Phosphatidylglycerophosphatase and protein-tyrosine phosphatase 1 (PTPMT1, Q8WUK0); 1-acyl-sn-glycerol-3-phosphate acyltransferase epsilon (AGPAT5, Q9NUQ2)

Metabolites:
CDP-DG(a-25:0/a-15:0); CDP-DG(i-13:0/i-18:0); CL(i-13:0/i-18:0/a-25:0/a-15:0); Coenzyme A; Cytidine monophosphate; Cytidine triphosphate; Dihydroxyacetone phosphate; Glycerol 3-phosphate; Hydrogen Ion; Isooctadecanoyl-CoA; Isotridecanoyl-CoA; LPA(i-13:0/0:0); NAD; NADH; PA(i-13:0/i-18:0); PG(i-13:0/i-18:0); PGP(i-13:0/i-18:0); Phosphate; Pyrophosphate; Water

Reactions and transport:
1. NADH + Dihydroxyacetone phosphate + Hydrogen Ion => NAD + Glycerol 3-phosphate; catalysed by Glycerol-3-phosphate dehydrogenase [NAD(+)], cytoplasmic (GPD1)
2. Isotridecanoyl-CoA + Glycerol 3-phosphate => Coenzyme A + LPA(i-13:0/0:0); catalysed by Glycerol-3-phosphate acyltransferase 1, mitochondrial (GPAM)
3. LPA(i-13:0/0:0) + Isooctadecanoyl-CoA => Coenzyme A + PA(i-13:0/i-18:0); catalysed by 1-acyl-sn-glycerol-3-phosphate acyltransferase epsilon (AGPAT5)
4. Cytidine triphosphate + PA(i-13:0/i-18:0) => CDP-DG(i-13:0/i-18:0) + Pyrophosphate; catalysed by Phosphatidate cytidylyltransferase 2 (CDS2); EC 2.7.7.41
5. CDP-DG(i-13:0/i-18:0) + Glycerol 3-phosphate => Cytidine monophosphate + PGP(i-13:0/i-18:0); catalysed by CDP-diacylglycerol--glycerol-3-phosphate 3-phosphatidyltransferase, mitochondrial (PGS1); EC 2.7.8.5
6. PGP(i-13:0/i-18:0) + Water => PG(i-13:0/i-18:0) + Phosphate; catalysed by Phosphatidylglycerophosphatase and protein-tyrosine phosphatase 1 (PTPMT1)
7. PG(i-13:0/i-18:0) + CDP-DG(a-25:0/a-15:0) => Cytidine monophosphate + CL(i-13:0/i-18:0/a-25:0/a-15:0); catalysed by Cardiolipin synthase (CRLS1)

Linked pathways:
Glycolysis via Dihydroxyacetone phosphate

References:
PMID 16678169, PMID 21173190, PMID 22409430, PMID 18238778, PMID 16460752, PMID 24549054, PMID 7772607, PMID 14702039, PMID 17974005